iAF692-pyruvate (desmondlun/MOST): tRNA charging
Organism: an organism or community that the file does not name
18 reactions.
The model file names no subsystems; reactions are grouped by the subsystem or pathway that their identifiers have in BiGG, VMH, KEGG or MetaCyc, so a group may be only a fragment of its pathway.

1. Prolyl-tRNA synthetase, EC 6.1.1.15
   ATP + L-Proline + tRNA Pro -> AMP + Diphosphate + L-Prolyl-tRNA Pro  (cytosol)

2. Lysyl-tRNA synthetase, EC 6.1.1.6
   ATP + L-Lysine + tRNA Lys -> AMP + L-Lysine-tRNA Lys + Diphosphate  (cytosol)

3. Tryptophanyl-tRNA synthetase, EC 6.1.1.2
   ATP + tRNA Trp + L-Tryptophan -> AMP + Diphosphate + L-Tryptophanyl-tRNA Trp  (cytosol)

4. Histidyl-tRNA synthetase, EC 6.1.1.21
   ATP + L-Histidine + tRNA His -> AMP + L-Histidyl-tRNA His + Diphosphate  (cytosol)

5. Leucyl-tRNA synthetase, EC 6.1.1.4
   ATP + L-Leucine + tRNA Leu -> AMP + L-Leucyl-tRNA Leu + Diphosphate  (cytosol)

6. Alanyl-tRNA synthetase, EC 6.1.1.7
   L-Alanine + ATP + tRNA Ala -> L-Alanyl-tRNA Ala + AMP + Diphosphate  (cytosol)

7. Threonyl-tRNA synthetase, EC 6.1.1.3
   ATP + L-Threonine + tRNA Thr -> AMP + Diphosphate + L-Threonyl-tRNA Thr  (cytosol)

8. Arginyl-tRNA synthetase, EC 6.1.1.19
   L-Arginine + ATP + tRNA Arg -> AMP + L-Arginyl-tRNA Arg + Diphosphate  (cytosol)

9. Aspartyl-tRNA synthetase, EC 6.1.1.12, 6.1.1.23
   L-Aspartate + ATP + tRNA Asp -> AMP + L-Aspartyl-tRNA Asp + Diphosphate  (cytosol)

10. Methionyl-tRNA synthetase, EC 6.1.1.10
   ATP + L-Methionine + tRNA Met -> AMP + L-Methionyl-tRNA Met + Diphosphate  (cytosol)

11. Methionyl-tRNA formyltransferase, EC 2.1.2.9
   10-Formyltetrahydrofolate + L-Methionyl-tRNA Met -> N-Formylmethionyl-tRNA + H+ + 5 6 7 8-Tetrahydrofolate  (cytosol)

12. tyrosyl-tRNA synthetase, EC 6.1.1.1
   ATP + tRNA Tyr + L-Tyrosine -> AMP + Diphosphate + L-Tyrosyl-tRNA Tyr  (cytosol)

13. Glycyl-tRNA synthetase, EC 6.1.1.14
   ATP + Glycine + tRNA Gly -> AMP + Glycyl-tRNA Gly + Diphosphate  (cytosol)

14. Cysteinyl-tRNA synthetase, EC 6.1.1.15, 6.1.1.16
   ATP + L-Cysteine + tRNA Cys -> AMP + L-Cysteinyl-tRNA Cys + Diphosphate  (cytosol)

15. Isoleucyl-tRNA synthetase, EC 6.1.1.5
   ATP + L-Isoleucine + tRNA Ile -> AMP + L-Isoleucyl-tRNA Ile + Diphosphate  (cytosol)

16. Seryl-tRNA synthetase, EC 6.1.1.11
   ATP + L-Serine + tRNA Ser -> AMP + Diphosphate + L-Seryl-tRNA Ser  (cytosol)

17. Valyl-tRNA synthetase, EC 6.1.1.9
   ATP + tRNA Val + L-Valine -> AMP + Diphosphate + L-Valyl-tRNA Val  (cytosol)

18. Phenylalanyl-tRNA synthetase, EC 6.1.1.20
   ATP + L-Phenylalanine + tRNA Phe -> AMP + L-Phenylalanyl-tRNA Phe + Diphosphate  (cytosol)